One subsystem of Model Exported from COBRA Toolbox (arendma/COMMIT), a genome-scale metabolic model of Chlamydomonas reinhardtii: 7 reactions and 5 genes.

1. NADPH transport, flagella
   NADPH [cytosol] <=> NADPH [flagellum]

2. NADP transport, flagella
   NADP+ [cytosol] <=> NADP+ [flagellum]

3. oxaloacetate transport via diffusion, flagellum, EC 5.3.2.2
   Oxaloacetate [cytosol] <=> Oxaloacetate [flagellum]

4. fdp transport, flagellar
   beta-D-Fructose 1,6-bisphosphate [cytosol] <=> beta-D-Fructose 1,6-bisphosphate [flagellum]

5. H2O periplasm transport
   H2O [cytosol] <=> H2O [flagellum]
   Genes: Cre12.g549300.t1.2 or Cre17.g711250.t1.2

6. Phosphate transport, periplasm
   H+ [cytosol] + Phosphate [cytosol] <=> H+ [flagellum] + Phosphate [flagellum]
   Genes: Cre16.g686750.t1.2 or Cre16.g686850.t1.2 or Cre02.g075050.t1.2

7. pyruvate transport by free diffusion, flagellar
   Pyruvate [cytosol] <=> Pyruvate [flagellum]

Genes: Cre12.g549300.t1.2, Cre17.g711250.t1.2, Cre16.g686750.t1.2, Cre16.g686850.t1.2, Cre02.g075050.t1.2

Subsystem: Transport, flagella